iZM_SDSU (nnguyen3/Zmobilis-OptKnock): Purine and Pyrimidine Biosynthesis
Organism: Zymomonas mobilis subsp. mobilis ZM4 = ATCC 31821
26 reactions and 31 genes.

1. Dihydroorotase (DHORTS), EC 3.5.2.3
   (S)-Dihydroorotate + H2O <-> H+ + N-Carbamoyl-L-aspartate  (cytosol)
   Genes: ZMO1_ZMO0792 or ZMO1_ZMO1689

2. Orotidine-5'-phosphate decarboxylase (OMPDC), EC 4.1.1.23
   H+ + Orotidine 5'-phosphate -> UMP + CO2  (cytosol)
   Genes: ZMO1_ZMO0587

3. Dihydroorotic acid (menaquinone-8) (DHORD5)
   (S)-Dihydroorotate + Menaquinone 8 -> Menaquinol 8 + Orotate  (cytosol)
   Genes: ZMO1_ZMO0120

4. Orotate phosphoribosyltransferase (ORPT), EC 2.4.2.10
   Orotidine 5'-phosphate + Diphosphate <-> 5-Phospho-alpha-D-ribose 1-diphosphate + Orotate  (cytosol)
   Genes: ZMO1_ZMO1707

5. Glutamine phosphoribosyldiphosphate amidotransferase (GLUPRT), EC 2.4.2.14
   L-Glutamine + H2O + 5-Phospho-alpha-D-ribose 1-diphosphate -> Diphosphate + L-Glutamate + 5-Phospho-beta-D-ribosylamine  (cytosol)
   Genes: ZMO1_ZMO1557 and ZMO1_ZMO0200

6. Phosphoribosylglycinamide synthase (PRAGSr), EC 6.3.4.13
   ATP + Glycine + 5-Phospho-beta-D-ribosylamine <-> H+ + ADP + Phosphate + N1-(5-Phospho-D-ribosyl)glycinamide  (cytosol)
   Genes: ZMO1_ZMO0299

7. GAR transformylase-T (GART), EC 2.1.2, 2.1.2.-
   ATP + Formate + N1-(5-Phospho-D-ribosyl)glycinamide -> H+ + ADP + Phosphate + N2-Formyl-N1-(5-phospho-D-ribosyl)glycinamide  (cytosol)
   Genes: ZMO1_ZMO0708

8. Phosphoribosylglycinamide formyltransferase (GARFT), EC 2.1.2.2
   10-Formyltetrahydrofolate + N1-(5-Phospho-D-ribosyl)glycinamide <-> H+ + 5,6,7,8-Tetrahydrofolate + N2-Formyl-N1-(5-phospho-D-ribosyl)glycinamide  (cytosol)
   Genes: ZMO1_ZMO0708

9. Phosphoribosylformylglycinamidine synthase (PRFGS), EC 6.3.5.3
   ATP + L-Glutamine + H2O + N2-Formyl-N1-(5-phospho-D-ribosyl)glycinamide -> 2-(Formamido)-N1-(5-phospho-D-ribosyl)acetamidine + H+ + ADP + Phosphate + L-Glutamate  (cytosol)
   Genes: ZMO1_ZMO1531 and ZMO1_ZMO0820 and ZMO1_ZMO1532

10. Phosphoribosylaminoimidazole synthase (PRAIS), EC 6.3.3.1
   2-(Formamido)-N1-(5-phospho-D-ribosyl)acetamidine + ATP -> 2 H+ + ADP + 5-amino-1-(5-phospho-D-ribosyl)imidazole + Phosphate  (cytosol)
   Genes: ZMO1_ZMO0709

11. Phosphoribosylaminoimidazole carboxylase (AIRC2), EC 6.3.4.18
   5-amino-1-(5-phospho-D-ribosyl)imidazole + ATP + Bicarbonate -> H+ + ADP + Phosphate + 5-phosphoribosyl-5-carboxyaminoimidazole  (cytosol)
   Genes: ZMO1_ZMO1421

12. Phosphoribosylaminoimidazole carboxylase (mutase rxn) (AIRC3), EC 5.4.99.18
   5-amino-1-(5-phospho-D-ribosyl)imidazole-4-carboxylate <-> 5-phosphoribosyl-5-carboxyaminoimidazole  (cytosol)
   Genes: ZMO1_ZMO105 or ZMO1_ZMO1420

13. Phosphoribosylaminoimidazolecarboxamide formyltransferase (AICART), EC 2.1.2.3
   10-Formyltetrahydrofolate + 5-Amino-1-(5-Phospho-D-ribosyl)imidazole-4-carboxamide <-> 5,6,7,8-Tetrahydrofolate + 5-Formamido-1-(5-phospho-D-ribosyl)imidazole-4-carboxamide  (cytosol)
   Genes: ZMO1_ZMO0027

14. IMP cyclohydrolase (IMPC), EC 2.1.2.3, 3.5.4.10
   IMP + H2O <-> 5-Formamido-1-(5-phospho-D-ribosyl)imidazole-4-carboxamide  (cytosol)
   Genes: ZMO1_ZMO0027

15. CTP synthase (glutamine) (CTPS2), EC 6.3.4.2
   ATP + UTP + L-Glutamine + H2O -> 2 H+ + CTP + ADP + Phosphate + L-Glutamate  (cytosol)
   Genes: ZMO1_ZMO0462 and ZMO1_ZMO1036

16. Aspartate carbamoyltransferase (ASPCT), EC 2.1.3.2
   L-Aspartate + Carbamoyl phosphate -> H+ + Phosphate + N-Carbamoyl-L-aspartate  (cytosol)
   Genes: ZMO1_ZMO0791

17. Phosphoribosylaminoimidazolesuccinocarboxamide synthase (PRASCSi), EC 6.3.2.6
   L-Aspartate + 5-amino-1-(5-phospho-D-ribosyl)imidazole-4-carboxylate + ATP -> H+ + ADP + Phosphate + (S)-2-[5-Amino-1-(5-phospho-D-ribosyl)imidazole-4-carboxamido]succinate  (cytosol)
   Genes: ZMO1_ZMO0709 or ZMO1_ZMO1052

18. Adenylosuccinate lyase (ADSL2r), EC 4.3.2.2
   (S)-2-[5-Amino-1-(5-phospho-D-ribosyl)imidazole-4-carboxamido]succinate <-> 5-Amino-1-(5-Phospho-D-ribosyl)imidazole-4-carboxamide + Fumarate  (cytosol)
   Genes: ZMO1_ZMO0662

19. Adenylsuccinate lyase (ADSL1r), EC 4.3.2.2
   N6-(1,2-Dicarboxyethyl)-AMP <-> Fumarate + AMP  (cytosol)
   Genes: ZMO1_ZMO0662

20. YUMP synthetase (YUMPS)
   Alpha-D-Ribose 5-phosphate + Uracil <-> H2O + Pseudouridine 5 phosphate  (cytosol)
   Genes: (ZMO1_ZMO0810 and ZMO1_ZMO0551) or (ZMO1_ZMO0576 and ZMO1_ZMO0439 and ZMO1_ZMO0750)

21. Purine Nucleoside Phorphoramidase (PNSPA)
   GMP-N-?-(N-?-acetyl lysine methyl ester) 5'-phosphoramidate + H2O -> N-?-acetyl lysine methyl ester + GMP  (cytosol)
   Genes: ZMO1_ZMO1498

22. GMP reductase (GMPR), EC 1.7.1.7
   2 H+ + GMP + NADPH -> IMP + Ammonium + NADP+  (cytosol)
   Genes: ZMO1_ZMO1321

23. IMP dehydrogenase (IMPD), EC 1.1.1.205
   IMP + NAD+ + H2O -> H+ + Xanthosine 5'-phosphate + NADH  (cytosol)
   Genes: ZMO1_ZMO1321

24. GMP synthase (GMPS2), EC 6.3.5.2
   ATP + L-Glutamine + Xanthosine 5'-phosphate + H2O -> 2 H+ + Diphosphate + L-Glutamate + GMP + AMP  (cytosol)
   Genes: ZMO1_ZMO1267

25. GMP synthase (GMPS), EC 6.3.5.2
   Ammonium + ATP + Xanthosine 5'-phosphate -> 2 H+ + Diphosphate + GMP + AMP  (cytosol)
   Genes: ZMO1_ZMO1267

26. Adenylosuccinate synthase (ADSS), EC 6.3.4.4
   L-Aspartate + IMP + GTP -> 2 H+ + Phosphate + GDP + N6-(1,2-Dicarboxyethyl)-AMP  (cytosol)
   Genes: ZMO1_ZMO1687

Genes: ZMO1_ZMO0792, ZMO1_ZMO1689, ZMO1_ZMO0587, ZMO1_ZMO0120, ZMO1_ZMO1707, ZMO1_ZMO0027, ZMO1_ZMO1321, ZMO1_ZMO105, ZMO1_ZMO1420, ZMO1_ZMO0662, ZMO1_ZMO0462, ZMO1_ZMO1036, ZMO1_ZMO1687, ZMO1_ZMO0791, ZMO1_ZMO1267, ZMO1_ZMO0708, ZMO1_ZMO1557, ZMO1_ZMO0200, ZMO1_ZMO0299, ZMO1_ZMO1531, ZMO1_ZMO0820, ZMO1_ZMO1532, ZMO1_ZMO1421, ZMO1_ZMO0709, ZMO1_ZMO1052, ZMO1_ZMO0810, ZMO1_ZMO0551, ZMO1_ZMO0576, ZMO1_ZMO0439, ZMO1_ZMO0750, ZMO1_ZMO1498